Pyruvate metabolism in Lactobacillus buchneri ATCC 11577
Subsystem of AGORA 1.03 Lactobacillus buchneri ATCC 11577, a genome-scale metabolic model of Lactobacillus buchneri ATCC 11577. It holds 16 reactions and 24 genes.

1. acetaldehyde dehydrogenase (acetylating) (ACALD), EC 1.2.1.10
   acetaldehyde + CoA + NAD+ <=> Acetyl-CoA + H+ + NADH  (cytosol)
   Genes: 525318.3.peg.1102

2. Acetyl-CoA:carbon-dioxide ligase (ADP-forming) (ACCOACL)
   Acetyl-CoA + Carboxybiotin-carboxyl-carrier protein => Holocarboxylase (biotin covalent bound to Lys residue of apoC) + Malonyl-CoA  (cytosol)
   Genes: 525318.3.peg.1371 and 525318.3.peg.1372

3. phosphotransacetylase (PTAr), EC 2.3.1.8
   Acetyl-CoA + phosphate <=> Acetyl phosphate + CoA  (cytosol)
   Genes: 525318.3.peg.2386

4. acetate kinase (ACKr), EC 2.7.2.1, 2.7.2.15
   acetate + ATP <=> Acetyl phosphate + ADP  (cytosol)
   Genes: 525318.3.peg.1127 or 525318.3.peg.1927

5. acylphosphatase (2) (ACYP_2), EC 3.6.1.7
   Acetyl phosphate + H2O => acetate + H+ + phosphate  (cytosol)
   Genes: 525318.3.peg.2276

6. alcohol dehydrogenase (glycerol) (ALCD19), EC 1.1.1.21, 1.1.1.72
   D-Glyceraldehyde + H+ + NADH <=> Glycerol + NAD+  (cytosol)
   Genes: 525318.3.peg.1102 or 525318.3.peg.1691 or 525318.3.peg.2280 or 525318.3.peg.2402 or 525318.3.peg.439

7. D-Lactate dehydrogenase irreversible (D_LACD)
   2 Ferricytochrome c + (R)-lactate => 2 Ferrocytochrome C + 2 H+ + pyruvate  (cytosol)
   Genes: 525318.3.peg.1768 or 525318.3.peg.1941 or 525318.3.peg.26 or 525318.3.peg.996

8. D-Lactate Dehydrogenase (LDH_D), EC 1.1.1.28
   (R)-lactate + NAD+ <=> H+ + NADH + pyruvate  (cytosol)
   Genes: 525318.3.peg.1768 or 525318.3.peg.1941 or 525318.3.peg.26 or 525318.3.peg.996

9. pyruvate oxidase (POX)
   H2O + pyruvate + Ubiquinone-8 => acetate + CO2 + Ubiquinol-8  (cytosol)
   Genes: 525318.3.peg.2158

10. pyruvate oxidase (PYROX)
   H+ + O2 + phosphate + pyruvate => Acetyl phosphate + CO2 + Hydrogen peroxide  (cytosol)
   Genes: 525318.3.peg.1708 or 525318.3.peg.1720 or 525318.3.peg.807

11. Lactaldehyde Dehydrogenase (LCADi), EC 1.2.1.22
   H2O + (S)-lactaldehyde + NAD+ => 2 H+ + (S)-lactate + NADH  (cytosol)
   Genes: 525318.3.peg.1692

12. L-Lactate dehydrogenase, irreversible (L_LACD)
   2 Ferricytochrome c + (S)-lactate => 2 Ferrocytochrome C + 2 H+ + pyruvate  (cytosol)
   Genes: 525318.3.peg.2675 or 525318.3.peg.534 or 525318.3.peg.895

13. L-Lactate dehydrogenase (ubiquinone) (L_LACD2), EC 1.1.2.3
   (S)-lactate + Ubiquinone-8 => pyruvate + Ubiquinol-8  (cytosol)
   Genes: 525318.3.peg.2675 or 525318.3.peg.534 or 525318.3.peg.895

14. L-Lactate dehydrogenase (menaquinone) (L_LACD3), EC 1.1.2.3
   (S)-lactate + Menaquinone 8 => Menaquinol 8 + pyruvate  (cytosol)
   Genes: 525318.3.peg.2675 or 525318.3.peg.534 or 525318.3.peg.895

15. D-lactate dehydrogenase (LDH_D2)
   (R)-lactate + Ubiquinone-8 => pyruvate + Ubiquinol-8  (cytosol)
   Genes: 525318.3.peg.1768 or 525318.3.peg.1941 or 525318.3.peg.26 or 525318.3.peg.996

16. phosphoenolpyruvate carboxylase, reversible (PPCr)
   H+ + Oxaloacetate + phosphate <=> CO2 + H2O + Phosphoenolpyruvate  (cytosol)
   Genes: 525318.3.peg.1701

Genes: 525318.3.peg.1102, 525318.3.peg.1371, 525318.3.peg.1372, 525318.3.peg.1127, 525318.3.peg.1927, 525318.3.peg.2276, 525318.3.peg.1691, 525318.3.peg.2280, 525318.3.peg.2402, 525318.3.peg.439, 525318.3.peg.1768, 525318.3.peg.1941, 525318.3.peg.26, 525318.3.peg.996, 525318.3.peg.1692, 525318.3.peg.2675, 525318.3.peg.534, 525318.3.peg.895, 525318.3.peg.2158, 525318.3.peg.1701, 525318.3.peg.2386, 525318.3.peg.1708, 525318.3.peg.1720, 525318.3.peg.807